Organism: Homo sapiens

Associated metabolites:
TG(22:0/22:5(7Z,10Z,13Z,16Z,19Z)/22:5(4Z,7Z,10Z,13Z,16Z)) (PMID 22342675); TG(22:0/22:5(7Z,10Z,13Z,16Z,19Z)/18:3(9Z,12Z,15Z)) (PMID 22342675); TG(22:0/22:5(7Z,10Z,13Z,16Z,19Z)/18:4(6Z,9Z,12Z,15Z)) (PMID 22342675); TG(22:0/22:5(7Z,10Z,13Z,16Z,19Z)/20:4(8Z,11Z,14Z,17Z)) (PMID 22342675); TG(22:0/22:5(7Z,10Z,13Z,16Z,19Z)/20:5(5Z,8Z,11Z,14Z,17Z)) (PMID 22342675); TG(22:0/22:5(7Z,10Z,13Z,16Z,19Z)/22:5(7Z,10Z,13Z,16Z,19Z)) (PMID 22342675); TG(22:0/22:5(7Z,10Z,13Z,16Z,19Z)/22:6(4Z,7Z,10Z,13Z,16Z,19Z)) (PMID 22342675); TG(22:0/22:5(7Z,10Z,13Z,16Z,19Z)/O-18:0) (PMID 22342675); TG(22:0/22:6(4Z,7Z,10Z,13Z,16Z,19Z)/22:0) (PMID 22342675); TG(22:0/22:6(4Z,7Z,10Z,13Z,16Z,19Z)/24:0) (PMID 22342675); TG(22:0/22:6(4Z,7Z,10Z,13Z,16Z,19Z)/14:1(9Z)) (PMID 22342675); TG(22:0/22:6(4Z,7Z,10Z,13Z,16Z,19Z)/16:1(9Z)) (PMID 22342675); TG(22:0/22:6(4Z,7Z,10Z,13Z,16Z,19Z)/18:1(11Z)) (PMID 22342675); TG(22:0/22:6(4Z,7Z,10Z,13Z,16Z,19Z)/18:1(9Z)) (PMID 22342675); TG(22:0/22:6(4Z,7Z,10Z,13Z,16Z,19Z)/20:1(11Z)) (PMID 22342675); TG(22:0/22:6(4Z,7Z,10Z,13Z,16Z,19Z)/20:3(5Z,8Z,11Z)) (PMID 22342675); TG(22:0/22:6(4Z,7Z,10Z,13Z,16Z,19Z)/22:1(13Z)) (PMID 22342675); TG(22:0/22:6(4Z,7Z,10Z,13Z,16Z,19Z)/24:1(15Z)) (PMID 22342675); TG(22:0/22:6(4Z,7Z,10Z,13Z,16Z,19Z)/18:2(9Z,12Z)) (PMID 22342675); TG(22:0/22:6(4Z,7Z,10Z,13Z,16Z,19Z)/18:3(6Z,9Z,12Z)) (PMID 22342675); TG(22:0/22:6(4Z,7Z,10Z,13Z,16Z,19Z)/20:2n6) (PMID 22342675); TG(22:0/22:6(4Z,7Z,10Z,13Z,16Z,19Z)/20:3n6) (PMID 22342675); TG(22:0/22:6(4Z,7Z,10Z,13Z,16Z,19Z)/20:4(5Z,8Z,11Z,14Z)) (PMID 22342675); TG(22:0/22:6(4Z,7Z,10Z,13Z,16Z,19Z)/22:2(13Z,16Z)) (PMID 22342675); TG(22:0/22:6(4Z,7Z,10Z,13Z,16Z,19Z)/22:4(7Z,10Z,13Z,16Z)) (PMID 22342675); TG(22:0/22:6(4Z,7Z,10Z,13Z,16Z,19Z)/22:5(4Z,7Z,10Z,13Z,16Z)) (PMID 22342675); TG(22:0/22:6(4Z,7Z,10Z,13Z,16Z,19Z)/18:3(9Z,12Z,15Z)) (PMID 22342675); TG(22:0/22:6(4Z,7Z,10Z,13Z,16Z,19Z)/18:4(6Z,9Z,12Z,15Z)) (PMID 22342675); TG(22:0/22:6(4Z,7Z,10Z,13Z,16Z,19Z)/20:4(8Z,11Z,14Z,17Z)) (PMID 22342675); TG(22:0/22:6(4Z,7Z,10Z,13Z,16Z,19Z)/20:5(5Z,8Z,11Z,14Z,17Z)) (PMID 22342675); TG(22:0/22:6(4Z,7Z,10Z,13Z,16Z,19Z)/22:5(7Z,10Z,13Z,16Z,19Z)) (PMID 22342675); TG(22:0/22:6(4Z,7Z,10Z,13Z,16Z,19Z)/22:6(4Z,7Z,10Z,13Z,16Z,19Z)) (PMID 22342675); TG(22:0/22:6(4Z,7Z,10Z,13Z,16Z,19Z)/O-18:0) (PMID 22342675); TG(22:0/O-18:0/22:0) (PMID 22342675); TG(22:0/O-18:0/24:0) (PMID 22342675); TG(22:0/O-18:0/14:1(9Z)) (PMID 22342675); TG(22:0/O-18:0/16:1(9Z)) (PMID 22342675); TG(22:0/O-18:0/18:1(11Z)) (PMID 22342675); TG(22:0/O-18:0/18:1(9Z)) (PMID 22342675); TG(22:0/O-18:0/20:1(11Z)) (PMID 22342675); TG(22:0/O-18:0/20:3(5Z,8Z,11Z)) (PMID 22342675); TG(22:0/O-18:0/22:1(13Z)) (PMID 22342675); TG(22:0/O-18:0/24:1(15Z)) (PMID 22342675); TG(22:0/O-18:0/18:2(9Z,12Z)) (PMID 22342675); TG(22:0/O-18:0/18:3(6Z,9Z,12Z)) (PMID 22342675); TG(22:0/O-18:0/20:2n6) (PMID 22342675); TG(22:0/O-18:0/20:3n6) (PMID 22342675); TG(22:0/O-18:0/20:4(5Z,8Z,11Z,14Z)) (PMID 22342675); TG(22:0/O-18:0/22:2(13Z,16Z)) (PMID 22342675); TG(22:0/O-18:0/22:4(7Z,10Z,13Z,16Z)) (PMID 22342675); TG(22:0/O-18:0/22:5(4Z,7Z,10Z,13Z,16Z)) (PMID 22342675); TG(22:0/O-18:0/18:3(9Z,12Z,15Z)) (PMID 22342675); TG(22:0/O-18:0/18:4(6Z,9Z,12Z,15Z)) (PMID 22342675); TG(22:0/O-18:0/20:4(8Z,11Z,14Z,17Z)) (PMID 22342675); TG(22:0/O-18:0/20:5(5Z,8Z,11Z,14Z,17Z)) (PMID 22342675); TG(22:0/O-18:0/22:5(7Z,10Z,13Z,16Z,19Z)) (PMID 22342675); TG(22:0/O-18:0/22:6(4Z,7Z,10Z,13Z,16Z,19Z)) (PMID 22342675); TG(24:0/14:0/24:0) (PMID 22342675); TG(24:0/14:0/14:1(9Z)) (PMID 22342675); TG(24:0/14:0/16:1(9Z)) (PMID 22342675); TG(24:0/14:0/18:1(11Z)) (PMID 22342675); TG(24:0/14:0/18:1(9Z)) (PMID 22342675); TG(24:0/14:0/20:1(11Z)) (PMID 22342675); TG(24:0/14:0/20:3(5Z,8Z,11Z)) (PMID 22342675); TG(24:0/14:0/22:1(13Z)) (PMID 22342675); TG(24:0/14:0/24:1(15Z)) (PMID 22342675); TG(24:0/14:0/18:2(9Z,12Z)) (PMID 22342675); TG(24:0/14:0/18:3(6Z,9Z,12Z)) (PMID 22342675); TG(24:0/14:0/20:2n6) (PMID 22342675); TG(24:0/14:0/20:3n6) (PMID 22342675); TG(24:0/14:0/20:4(5Z,8Z,11Z,14Z)) (PMID 22342675); TG(24:0/14:0/22:2(13Z,16Z)) (PMID 22342675); TG(24:0/14:0/22:4(7Z,10Z,13Z,16Z)) (PMID 22342675); TG(24:0/14:0/22:5(4Z,7Z,10Z,13Z,16Z)) (PMID 22342675); TG(24:0/14:0/18:3(9Z,12Z,15Z)) (PMID 22342675); TG(24:0/14:0/18:4(6Z,9Z,12Z,15Z)) (PMID 22342675); TG(24:0/14:0/20:4(8Z,11Z,14Z,17Z)) (PMID 22342675); TG(24:0/14:0/20:5(5Z,8Z,11Z,14Z,17Z)) (PMID 22342675); TG(24:0/14:0/22:5(7Z,10Z,13Z,16Z,19Z)) (PMID 22342675); TG(24:0/14:0/22:6(4Z,7Z,10Z,13Z,16Z,19Z)) (PMID 22342675); TG(24:0/14:0/O-18:0) (PMID 22342675); TG(24:0/15:0/24:0) (PMID 22342675); TG(24:0/15:0/14:1(9Z)) (PMID 22342675); TG(24:0/15:0/16:1(9Z)) (PMID 22342675); TG(24:0/15:0/18:1(11Z)) (PMID 22342675); TG(24:0/15:0/18:1(9Z)) (PMID 22342675); TG(24:0/15:0/20:1(11Z)) (PMID 22342675); TG(24:0/15:0/20:3(5Z,8Z,11Z)) (PMID 22342675); TG(24:0/15:0/22:1(13Z)) (PMID 22342675); TG(24:0/15:0/24:1(15Z)) (PMID 22342675); TG(24:0/15:0/18:2(9Z,12Z)) (PMID 22342675); TG(24:0/15:0/18:3(6Z,9Z,12Z)) (PMID 22342675); TG(24:0/15:0/20:2n6) (PMID 22342675); TG(24:0/15:0/20:3n6) (PMID 22342675); TG(24:0/15:0/20:4(5Z,8Z,11Z,14Z)) (PMID 22342675); TG(24:0/15:0/22:2(13Z,16Z)) (PMID 22342675); TG(24:0/15:0/22:4(7Z,10Z,13Z,16Z)) (PMID 22342675); TG(24:0/15:0/22:5(4Z,7Z,10Z,13Z,16Z)) (PMID 22342675); TG(24:0/15:0/18:3(9Z,12Z,15Z)) (PMID 22342675); TG(24:0/15:0/18:4(6Z,9Z,12Z,15Z)) (PMID 22342675); TG(24:0/15:0/20:4(8Z,11Z,14Z,17Z)) (PMID 22342675); TG(24:0/15:0/20:5(5Z,8Z,11Z,14Z,17Z)) (PMID 22342675); TG(24:0/15:0/22:5(7Z,10Z,13Z,16Z,19Z)) (PMID 22342675); TG(24:0/15:0/22:6(4Z,7Z,10Z,13Z,16Z,19Z)) (PMID 22342675); TG(24:0/15:0/O-18:0) (PMID 22342675); TG(24:0/16:0/24:0) (PMID 22342675); TG(24:0/16:0/14:1(9Z)) (PMID 22342675); TG(24:0/16:0/16:1(9Z)) (PMID 22342675); TG(24:0/16:0/18:1(11Z)) (PMID 22342675); TG(24:0/16:0/18:1(9Z)) (PMID 22342675); TG(24:0/16:0/20:1(11Z)) (PMID 22342675); TG(24:0/16:0/20:3(5Z,8Z,11Z)) (PMID 22342675); TG(24:0/16:0/22:1(13Z)) (PMID 22342675); TG(24:0/16:0/24:1(15Z)) (PMID 22342675); TG(24:0/16:0/18:2(9Z,12Z)) (PMID 22342675); TG(24:0/16:0/18:3(6Z,9Z,12Z)) (PMID 22342675); TG(24:0/16:0/20:2n6) (PMID 22342675); TG(24:0/16:0/20:3n6) (PMID 22342675); TG(24:0/16:0/20:4(5Z,8Z,11Z,14Z)) (PMID 22342675); TG(24:0/16:0/22:2(13Z,16Z)) (PMID 22342675); TG(24:0/16:0/22:4(7Z,10Z,13Z,16Z)) (PMID 22342675); TG(24:0/16:0/22:5(4Z,7Z,10Z,13Z,16Z)) (PMID 22342675); TG(24:0/16:0/18:3(9Z,12Z,15Z)) (PMID 22342675); TG(24:0/16:0/18:4(6Z,9Z,12Z,15Z)) (PMID 22342675); TG(24:0/16:0/20:4(8Z,11Z,14Z,17Z)) (PMID 22342675); TG(24:0/16:0/20:5(5Z,8Z,11Z,14Z,17Z)) (PMID 22342675); TG(24:0/16:0/22:5(7Z,10Z,13Z,16Z,19Z)) (PMID 22342675); TG(24:0/16:0/22:6(4Z,7Z,10Z,13Z,16Z,19Z)) (PMID 22342675); TG(24:0/16:0/O-18:0) (PMID 22342675); TG(24:0/18:0/24:0) (PMID 22342675); TG(24:0/18:0/14:1(9Z)) (PMID 22342675); TG(24:0/18:0/16:1(9Z)) (PMID 22342675); TG(24:0/18:0/18:1(11Z)) (PMID 22342675); TG(24:0/18:0/18:1(9Z)) (PMID 22342675); TG(24:0/18:0/20:1(11Z)) (PMID 22342675); TG(24:0/18:0/20:3(5Z,8Z,11Z)) (PMID 22342675); TG(24:0/18:0/22:1(13Z)) (PMID 22342675); TG(24:0/18:0/24:1(15Z)) (PMID 22342675); TG(24:0/18:0/18:2(9Z,12Z)) (PMID 22342675); TG(24:0/18:0/18:3(6Z,9Z,12Z)) (PMID 22342675); TG(24:0/18:0/20:2n6) (PMID 22342675); TG(24:0/18:0/20:3n6) (PMID 22342675); TG(24:0/18:0/20:4(5Z,8Z,11Z,14Z)) (PMID 22342675); TG(24:0/18:0/22:2(13Z,16Z)) (PMID 22342675); TG(24:0/18:0/22:4(7Z,10Z,13Z,16Z)) (PMID 22342675); TG(24:0/18:0/22:5(4Z,7Z,10Z,13Z,16Z)) (PMID 22342675); TG(24:0/18:0/18:3(9Z,12Z,15Z)) (PMID 22342675); TG(24:0/18:0/18:4(6Z,9Z,12Z,15Z)) (PMID 22342675); TG(24:0/18:0/20:4(8Z,11Z,14Z,17Z)) (PMID 22342675); TG(24:0/18:0/20:5(5Z,8Z,11Z,14Z,17Z)) (PMID 22342675); TG(24:0/18:0/22:5(7Z,10Z,13Z,16Z,19Z)) (PMID 22342675); TG(24:0/18:0/22:6(4Z,7Z,10Z,13Z,16Z,19Z)) (PMID 22342675); TG(24:0/18:0/O-18:0) (PMID 22342675); TG(24:0/20:0/24:0) (PMID 22342675); TG(24:0/20:0/14:1(9Z)) (PMID 22342675); TG(24:0/20:0/16:1(9Z)) (PMID 22342675); TG(24:0/20:0/18:1(11Z)) (PMID 22342675); TG(24:0/20:0/18:1(9Z)) (PMID 22342675); TG(24:0/20:0/20:1(11Z)) (PMID 22342675); TG(24:0/20:0/20:3(5Z,8Z,11Z)) (PMID 22342675); TG(24:0/20:0/22:1(13Z)) (PMID 22342675); TG(24:0/20:0/24:1(15Z)) (PMID 22342675); TG(24:0/20:0/18:2(9Z,12Z)) (PMID 22342675); TG(24:0/20:0/18:3(6Z,9Z,12Z)) (PMID 22342675); TG(24:0/20:0/20:2n6) (PMID 22342675); TG(24:0/20:0/20:3n6) (PMID 22342675); TG(24:0/20:0/20:4(5Z,8Z,11Z,14Z)) (PMID 22342675); TG(24:0/20:0/22:2(13Z,16Z)) (PMID 22342675); TG(24:0/20:0/22:4(7Z,10Z,13Z,16Z)) (PMID 22342675); TG(24:0/20:0/22:5(4Z,7Z,10Z,13Z,16Z)) (PMID 22342675); TG(24:0/20:0/18:3(9Z,12Z,15Z)) (PMID 22342675); TG(24:0/20:0/18:4(6Z,9Z,12Z,15Z)) (PMID 22342675); TG(24:0/20:0/20:4(8Z,11Z,14Z,17Z)) (PMID 22342675); TG(24:0/20:0/20:5(5Z,8Z,11Z,14Z,17Z)) (PMID 22342675); TG(24:0/20:0/22:5(7Z,10Z,13Z,16Z,19Z)) (PMID 22342675); TG(24:0/20:0/22:6(4Z,7Z,10Z,13Z,16Z,19Z)) (PMID 22342675); TG(24:0/20:0/O-18:0) (PMID 22342675); TG(24:0/22:0/24:0) (PMID 22342675); TG(24:0/22:0/14:1(9Z)) (PMID 22342675); TG(24:0/22:0/16:1(9Z)) (PMID 22342675); TG(24:0/22:0/18:1(11Z)) (PMID 22342675); TG(24:0/22:0/18:1(9Z)) (PMID 22342675); TG(24:0/22:0/20:1(11Z)) (PMID 22342675); TG(24:0/22:0/20:3(5Z,8Z,11Z)) (PMID 22342675); TG(24:0/22:0/22:1(13Z)) (PMID 22342675); TG(24:0/22:0/24:1(15Z)) (PMID 22342675); TG(24:0/22:0/18:2(9Z,12Z)) (PMID 22342675); TG(24:0/22:0/18:3(6Z,9Z,12Z)) (PMID 22342675); TG(24:0/22:0/20:2n6) (PMID 22342675); TG(24:0/22:0/20:3n6) (PMID 22342675); TG(24:0/22:0/20:4(5Z,8Z,11Z,14Z)) (PMID 22342675); TG(24:0/22:0/22:2(13Z,16Z)) (PMID 22342675); TG(24:0/22:0/22:4(7Z,10Z,13Z,16Z)) (PMID 22342675); TG(24:0/22:0/22:5(4Z,7Z,10Z,13Z,16Z)) (PMID 22342675); TG(24:0/22:0/18:3(9Z,12Z,15Z)) (PMID 22342675); TG(24:0/22:0/18:4(6Z,9Z,12Z,15Z)) (PMID 22342675); TG(24:0/22:0/20:4(8Z,11Z,14Z,17Z)) (PMID 22342675); TG(24:0/22:0/20:5(5Z,8Z,11Z,14Z,17Z)) (PMID 22342675); TG(24:0/22:0/22:5(7Z,10Z,13Z,16Z,19Z)) (PMID 22342675); TG(24:0/22:0/22:6(4Z,7Z,10Z,13Z,16Z,19Z)) (PMID 22342675); TG(24:0/22:0/O-18:0) (PMID 22342675); TG(24:0/24:0/24:0) (PMID 22342675); TG(24:0/24:0/14:1(9Z)) (PMID 22342675); TG(24:0/24:0/16:1(9Z)) (PMID 22342675); TG(24:0/24:0/18:1(11Z)) (PMID 22342675); TG(24:0/24:0/18:1(9Z)) (PMID 22342675); TG(24:0/24:0/20:1(11Z)) (PMID 22342675); TG(24:0/24:0/20:3(5Z,8Z,11Z)) (PMID 22342675); TG(24:0/24:0/22:1(13Z)) (PMID 22342675); TG(24:0/24:0/24:1(15Z)) (PMID 22342675); TG(24:0/24:0/18:2(9Z,12Z)) (PMID 22342675); TG(24:0/24:0/18:3(6Z,9Z,12Z)) (PMID 22342675); TG(24:0/24:0/20:2n6) (PMID 22342675); TG(24:0/24:0/20:3n6) (PMID 22342675); TG(24:0/24:0/20:4(5Z,8Z,11Z,14Z)) (PMID 22342675); TG(24:0/24:0/22:2(13Z,16Z)) (PMID 22342675); TG(24:0/24:0/22:4(7Z,10Z,13Z,16Z)) (PMID 22342675); TG(24:0/24:0/22:5(4Z,7Z,10Z,13Z,16Z)) (PMID 22342675); TG(24:0/24:0/18:3(9Z,12Z,15Z)) (PMID 22342675); TG(24:0/24:0/18:4(6Z,9Z,12Z,15Z)) (PMID 22342675); TG(24:0/24:0/20:4(8Z,11Z,14Z,17Z)) (PMID 22342675); TG(24:0/24:0/20:5(5Z,8Z,11Z,14Z,17Z)) (PMID 22342675); TG(24:0/24:0/22:5(7Z,10Z,13Z,16Z,19Z)) (PMID 22342675); TG(24:0/24:0/22:6(4Z,7Z,10Z,13Z,16Z,19Z)) (PMID 22342675); TG(24:0/24:0/O-18:0) (PMID 22342675); TG(24:0/14:1(9Z)/24:0) (PMID 22342675); TG(24:0/14:1(9Z)/14:1(9Z)) (PMID 22342675); TG(24:0/14:1(9Z)/16:1(9Z)) (PMID 22342675); TG(24:0/14:1(9Z)/18:1(11Z)) (PMID 22342675); TG(24:0/14:1(9Z)/18:1(9Z)) (PMID 22342675); TG(24:0/14:1(9Z)/20:1(11Z)) (PMID 22342675); TG(24:0/14:1(9Z)/20:3(5Z,8Z,11Z)) (PMID 22342675); TG(24:0/14:1(9Z)/22:1(13Z)) (PMID 22342675); TG(24:0/14:1(9Z)/24:1(15Z)) (PMID 22342675); TG(24:0/14:1(9Z)/18:2(9Z,12Z)) (PMID 22342675); TG(24:0/14:1(9Z)/18:3(6Z,9Z,12Z)) (PMID 22342675); TG(24:0/14:1(9Z)/20:2n6) (PMID 22342675); TG(24:0/14:1(9Z)/20:3n6) (PMID 22342675); TG(24:0/14:1(9Z)/20:4(5Z,8Z,11Z,14Z)) (PMID 22342675); TG(24:0/14:1(9Z)/22:2(13Z,16Z)) (PMID 22342675); TG(24:0/14:1(9Z)/22:4(7Z,10Z,13Z,16Z)) (PMID 22342675); TG(24:0/14:1(9Z)/22:5(4Z,7Z,10Z,13Z,16Z)) (PMID 22342675); TG(24:0/14:1(9Z)/18:3(9Z,12Z,15Z)) (PMID 22342675); TG(24:0/14:1(9Z)/18:4(6Z,9Z,12Z,15Z)) (PMID 22342675); TG(24:0/14:1(9Z)/20:4(8Z,11Z,14Z,17Z)) (PMID 22342675); TG(24:0/14:1(9Z)/20:5(5Z,8Z,11Z,14Z,17Z)) (PMID 22342675); TG(24:0/14:1(9Z)/22:5(7Z,10Z,13Z,16Z,19Z)) (PMID 22342675); TG(24:0/14:1(9Z)/22:6(4Z,7Z,10Z,13Z,16Z,19Z)) (PMID 22342675); TG(24:0/14:1(9Z)/O-18:0) (PMID 22342675); TG(24:0/16:1(9Z)/24:0) (PMID 22342675); TG(24:0/16:1(9Z)/14:1(9Z)) (PMID 22342675); TG(24:0/16:1(9Z)/16:1(9Z)) (PMID 22342675); TG(24:0/16:1(9Z)/18:1(11Z)) (PMID 22342675); TG(24:0/16:1(9Z)/18:1(9Z)) (PMID 22342675); TG(24:0/16:1(9Z)/20:1(11Z)) (PMID 22342675); TG(24:0/16:1(9Z)/20:3(5Z,8Z,11Z)) (PMID 22342675); TG(24:0/16:1(9Z)/22:1(13Z)) (PMID 22342675); TG(24:0/16:1(9Z)/24:1(15Z)) (PMID 22342675); TG(24:0/16:1(9Z)/18:2(9Z,12Z)) (PMID 22342675); TG(24:0/16:1(9Z)/18:3(6Z,9Z,12Z)) (PMID 22342675); TG(24:0/16:1(9Z)/20:2n6) (PMID 22342675); TG(24:0/16:1(9Z)/20:3n6) (PMID 22342675); TG(24:0/16:1(9Z)/20:4(5Z,8Z,11Z,14Z)) (PMID 22342675); TG(24:0/16:1(9Z)/22:2(13Z,16Z)) (PMID 22342675); TG(24:0/16:1(9Z)/22:4(7Z,10Z,13Z,16Z)) (PMID 22342675); TG(24:0/16:1(9Z)/22:5(4Z,7Z,10Z,13Z,16Z)) (PMID 22342675); TG(24:0/16:1(9Z)/18:3(9Z,12Z,15Z)) (PMID 22342675); TG(24:0/16:1(9Z)/18:4(6Z,9Z,12Z,15Z)) (PMID 22342675); TG(24:0/16:1(9Z)/20:4(8Z,11Z,14Z,17Z)) (PMID 22342675); TG(24:0/16:1(9Z)/20:5(5Z,8Z,11Z,14Z,17Z)) (PMID 22342675); TG(24:0/16:1(9Z)/22:5(7Z,10Z,13Z,16Z,19Z)) (PMID 22342675); TG(24:0/16:1(9Z)/22:6(4Z,7Z,10Z,13Z,16Z,19Z)) (PMID 22342675); TG(24:0/16:1(9Z)/O-18:0) (PMID 22342675); TG(24:0/18:1(11Z)/24:0) (PMID 22342675); TG(24:0/18:1(11Z)/14:1(9Z)) (PMID 22342675); TG(24:0/18:1(11Z)/16:1(9Z)) (PMID 22342675); TG(24:0/18:1(11Z)/18:1(11Z)) (PMID 22342675); TG(24:0/18:1(11Z)/18:1(9Z)) (PMID 22342675); TG(24:0/18:1(11Z)/20:1(11Z)) (PMID 22342675); TG(24:0/18:1(11Z)/20:3(5Z,8Z,11Z)) (PMID 22342675); TG(24:0/18:1(11Z)/22:1(13Z)) (PMID 22342675); TG(24:0/18:1(11Z)/24:1(15Z)) (PMID 22342675); TG(24:0/18:1(11Z)/18:2(9Z,12Z)) (PMID 22342675); TG(24:0/18:1(11Z)/18:3(6Z,9Z,12Z)) (PMID 22342675); TG(24:0/18:1(11Z)/20:2n6) (PMID 22342675); TG(24:0/18:1(11Z)/20:3n6) (PMID 22342675); TG(24:0/18:1(11Z)/20:4(5Z,8Z,11Z,14Z)) (PMID 22342675); TG(24:0/18:1(11Z)/22:2(13Z,16Z)) (PMID 22342675); TG(24:0/18:1(11Z)/22:4(7Z,10Z,13Z,16Z)) (PMID 22342675); TG(24:0/18:1(11Z)/22:5(4Z,7Z,10Z,13Z,16Z)) (PMID 22342675); TG(24:0/18:1(11Z)/18:3(9Z,12Z,15Z)) (PMID 22342675); TG(24:0/18:1(11Z)/18:4(6Z,9Z,12Z,15Z)) (PMID 22342675); TG(24:0/18:1(11Z)/20:4(8Z,11Z,14Z,17Z)) (PMID 22342675); TG(24:0/18:1(11Z)/20:5(5Z,8Z,11Z,14Z,17Z)) (PMID 22342675); TG(24:0/18:1(11Z)/22:5(7Z,10Z,13Z,16Z,19Z)) (PMID 22342675); TG(24:0/18:1(11Z)/22:6(4Z,7Z,10Z,13Z,16Z,19Z)) (PMID 22342675); TG(24:0/18:1(11Z)/O-18:0) (PMID 22342675); TG(24:0/18:1(9Z)/24:0) (PMID 22342675); TG(24:0/18:1(9Z)/14:1(9Z)) (PMID 22342675); TG(24:0/18:1(9Z)/16:1(9Z)) (PMID 22342675); TG(24:0/18:1(9Z)/18:1(11Z)) (PMID 22342675); TG(24:0/18:1(9Z)/18:1(9Z)) (PMID 22342675); TG(24:0/18:1(9Z)/20:1(11Z)) (PMID 22342675); TG(24:0/18:1(9Z)/20:3(5Z,8Z,11Z)) (PMID 22342675); TG(24:0/18:1(9Z)/22:1(13Z)) (PMID 22342675); TG(24:0/18:1(9Z)/24:1(15Z)) (PMID 22342675); TG(24:0/18:1(9Z)/18:2(9Z,12Z)) (PMID 22342675); TG(24:0/18:1(9Z)/18:3(6Z,9Z,12Z)) (PMID 22342675); TG(24:0/18:1(9Z)/20:2n6) (PMID 22342675); TG(24:0/18:1(9Z)/20:3n6) (PMID 22342675); TG(24:0/18:1(9Z)/20:4(5Z,8Z,11Z,14Z)) (PMID 22342675); TG(24:0/18:1(9Z)/22:2(13Z,16Z)) (PMID 22342675); TG(24:0/18:1(9Z)/22:4(7Z,10Z,13Z,16Z)) (PMID 22342675); TG(24:0/18:1(9Z)/22:5(4Z,7Z,10Z,13Z,16Z)) (PMID 22342675); TG(24:0/18:1(9Z)/18:3(9Z,12Z,15Z)) (PMID 22342675); TG(24:0/18:1(9Z)/18:4(6Z,9Z,12Z,15Z)) (PMID 22342675); TG(24:0/18:1(9Z)/20:4(8Z,11Z,14Z,17Z)) (PMID 22342675); TG(24:0/18:1(9Z)/20:5(5Z,8Z,11Z,14Z,17Z)) (PMID 22342675); TG(24:0/18:1(9Z)/22:5(7Z,10Z,13Z,16Z,19Z)) (PMID 22342675); TG(24:0/18:1(9Z)/22:6(4Z,7Z,10Z,13Z,16Z,19Z)) (PMID 22342675); TG(24:0/18:1(9Z)/O-18:0) (PMID 22342675); TG(24:0/20:1(11Z)/24:0) (PMID 22342675); TG(24:0/20:1(11Z)/14:1(9Z)) (PMID 22342675); TG(24:0/20:1(11Z)/16:1(9Z)) (PMID 22342675); TG(24:0/20:1(11Z)/18:1(11Z)) (PMID 22342675); TG(24:0/20:1(11Z)/18:1(9Z)) (PMID 22342675); TG(24:0/20:1(11Z)/20:1(11Z)) (PMID 22342675); TG(24:0/20:1(11Z)/20:3(5Z,8Z,11Z)) (PMID 22342675); TG(24:0/20:1(11Z)/22:1(13Z)) (PMID 22342675); TG(24:0/20:1(11Z)/24:1(15Z)) (PMID 22342675); TG(24:0/20:1(11Z)/18:2(9Z,12Z)) (PMID 22342675); TG(24:0/20:1(11Z)/18:3(6Z,9Z,12Z)) (PMID 22342675); TG(24:0/20:1(11Z)/20:2n6) (PMID 22342675); TG(24:0/20:1(11Z)/20:3n6) (PMID 22342675); TG(24:0/20:1(11Z)/20:4(5Z,8Z,11Z,14Z)) (PMID 22342675); TG(24:0/20:1(11Z)/22:2(13Z,16Z)) (PMID 22342675); TG(24:0/20:1(11Z)/22:4(7Z,10Z,13Z,16Z)) (PMID 22342675); TG(24:0/20:1(11Z)/22:5(4Z,7Z,10Z,13Z,16Z)) (PMID 22342675); TG(24:0/20:1(11Z)/18:3(9Z,12Z,15Z)) (PMID 22342675); TG(24:0/20:1(11Z)/18:4(6Z,9Z,12Z,15Z)) (PMID 22342675); TG(24:0/20:1(11Z)/20:4(8Z,11Z,14Z,17Z)) (PMID 22342675); TG(24:0/20:1(11Z)/20:5(5Z,8Z,11Z,14Z,17Z)) (PMID 22342675); TG(24:0/20:1(11Z)/22:5(7Z,10Z,13Z,16Z,19Z)) (PMID 22342675); TG(24:0/20:1(11Z)/22:6(4Z,7Z,10Z,13Z,16Z,19Z)) (PMID 22342675); TG(24:0/20:1(11Z)/O-18:0) (PMID 22342675); TG(24:0/20:3(5Z,8Z,11Z)/24:0) (PMID 22342675); TG(24:0/20:3(5Z,8Z,11Z)/14:1(9Z)) (PMID 22342675); TG(24:0/20:3(5Z,8Z,11Z)/16:1(9Z)) (PMID 22342675); TG(24:0/20:3(5Z,8Z,11Z)/18:1(11Z)) (PMID 22342675); TG(24:0/20:3(5Z,8Z,11Z)/18:1(9Z)) (PMID 22342675); TG(24:0/20:3(5Z,8Z,11Z)/20:1(11Z)) (PMID 22342675); TG(24:0/20:3(5Z,8Z,11Z)/20:3(5Z,8Z,11Z)) (PMID 22342675); TG(24:0/20:3(5Z,8Z,11Z)/22:1(13Z)) (PMID 22342675); TG(24:0/20:3(5Z,8Z,11Z)/24:1(15Z)) (PMID 22342675); TG(24:0/20:3(5Z,8Z,11Z)/18:2(9Z,12Z)) (PMID 22342675); TG(24:0/20:3(5Z,8Z,11Z)/18:3(6Z,9Z,12Z)) (PMID 22342675); TG(24:0/20:3(5Z,8Z,11Z)/20:2n6) (PMID 22342675); TG(24:0/20:3(5Z,8Z,11Z)/20:3n6) (PMID 22342675); TG(24:0/20:3(5Z,8Z,11Z)/20:4(5Z,8Z,11Z,14Z)) (PMID 22342675); TG(24:0/20:3(5Z,8Z,11Z)/22:2(13Z,16Z)) (PMID 22342675); TG(24:0/20:3(5Z,8Z,11Z)/22:4(7Z,10Z,13Z,16Z)) (PMID 22342675); TG(24:0/20:3(5Z,8Z,11Z)/22:5(4Z,7Z,10Z,13Z,16Z)) (PMID 22342675); TG(24:0/20:3(5Z,8Z,11Z)/18:3(9Z,12Z,15Z)) (PMID 22342675); TG(24:0/20:3(5Z,8Z,11Z)/18:4(6Z,9Z,12Z,15Z)) (PMID 22342675); TG(24:0/20:3(5Z,8Z,11Z)/20:4(8Z,11Z,14Z,17Z)) (PMID 22342675); TG(24:0/20:3(5Z,8Z,11Z)/20:5(5Z,8Z,11Z,14Z,17Z)) (PMID 22342675); TG(24:0/20:3(5Z,8Z,11Z)/22:5(7Z,10Z,13Z,16Z,19Z)) (PMID 22342675); TG(24:0/20:3(5Z,8Z,11Z)/22:6(4Z,7Z,10Z,13Z,16Z,19Z)) (PMID 22342675); TG(24:0/20:3(5Z,8Z,11Z)/O-18:0) (PMID 22342675); TG(24:0/22:1(13Z)/24:0) (PMID 22342675); TG(24:0/22:1(13Z)/14:1(9Z)) (PMID 22342675); TG(24:0/22:1(13Z)/16:1(9Z)) (PMID 22342675); TG(24:0/22:1(13Z)/18:1(11Z)) (PMID 22342675); TG(24:0/22:1(13Z)/18:1(9Z)) (PMID 22342675); TG(24:0/22:1(13Z)/20:1(11Z)) (PMID 22342675); TG(24:0/22:1(13Z)/20:3(5Z,8Z,11Z)) (PMID 22342675); TG(24:0/22:1(13Z)/22:1(13Z)) (PMID 22342675); TG(24:0/22:1(13Z)/24:1(15Z)) (PMID 22342675); TG(24:0/22:1(13Z)/18:2(9Z,12Z)) (PMID 22342675); TG(24:0/22:1(13Z)/18:3(6Z,9Z,12Z)) (PMID 22342675); TG(24:0/22:1(13Z)/20:2n6) (PMID 22342675); TG(24:0/22:1(13Z)/20:3n6) (PMID 22342675); TG(24:0/22:1(13Z)/20:4(5Z,8Z,11Z,14Z)) (PMID 22342675); TG(24:0/22:1(13Z)/22:2(13Z,16Z)) (PMID 22342675); TG(24:0/22:1(13Z)/22:4(7Z,10Z,13Z,16Z)) (PMID 22342675); TG(24:0/22:1(13Z)/22:5(4Z,7Z,10Z,13Z,16Z)) (PMID 22342675); TG(24:0/22:1(13Z)/18:3(9Z,12Z,15Z)) (PMID 22342675); TG(24:0/22:1(13Z)/18:4(6Z,9Z,12Z,15Z)) (PMID 22342675); TG(24:0/22:1(13Z)/20:4(8Z,11Z,14Z,17Z)) (PMID 22342675); TG(24:0/22:1(13Z)/20:5(5Z,8Z,11Z,14Z,17Z)) (PMID 22342675); TG(24:0/22:1(13Z)/22:5(7Z,10Z,13Z,16Z,19Z)) (PMID 22342675); TG(24:0/22:1(13Z)/22:6(4Z,7Z,10Z,13Z,16Z,19Z)) (PMID 22342675); TG(24:0/22:1(13Z)/O-18:0) (PMID 22342675); TG(24:0/24:1(15Z)/24:0) (PMID 22342675); TG(24:0/24:1(15Z)/14:1(9Z)) (PMID 22342675); TG(24:0/24:1(15Z)/16:1(9Z)) (PMID 22342675); TG(24:0/24:1(15Z)/18:1(11Z)) (PMID 22342675); TG(24:0/24:1(15Z)/18:1(9Z)) (PMID 22342675); TG(24:0/24:1(15Z)/20:1(11Z)) (PMID 22342675); TG(24:0/24:1(15Z)/20:3(5Z,8Z,11Z)) (PMID 22342675); TG(24:0/24:1(15Z)/22:1(13Z)) (PMID 22342675); TG(24:0/24:1(15Z)/24:1(15Z)) (PMID 22342675); TG(24:0/24:1(15Z)/18:2(9Z,12Z)) (PMID 22342675); TG(24:0/24:1(15Z)/18:3(6Z,9Z,12Z)) (PMID 22342675); TG(24:0/24:1(15Z)/20:2n6) (PMID 22342675); TG(24:0/24:1(15Z)/20:3n6) (PMID 22342675); TG(24:0/24:1(15Z)/20:4(5Z,8Z,11Z,14Z)) (PMID 22342675); TG(24:0/24:1(15Z)/22:2(13Z,16Z)) (PMID 22342675); TG(24:0/24:1(15Z)/22:4(7Z,10Z,13Z,16Z)) (PMID 22342675); TG(24:0/24:1(15Z)/22:5(4Z,7Z,10Z,13Z,16Z)) (PMID 22342675); TG(24:0/24:1(15Z)/18:3(9Z,12Z,15Z)) (PMID 22342675); TG(24:0/24:1(15Z)/18:4(6Z,9Z,12Z,15Z)) (PMID 22342675); TG(24:0/24:1(15Z)/20:4(8Z,11Z,14Z,17Z)) (PMID 22342675); TG(24:0/24:1(15Z)/20:5(5Z,8Z,11Z,14Z,17Z)) (PMID 22342675); TG(24:0/24:1(15Z)/22:5(7Z,10Z,13Z,16Z,19Z)) (PMID 22342675); TG(24:0/24:1(15Z)/22:6(4Z,7Z,10Z,13Z,16Z,19Z)) (PMID 22342675); TG(24:0/24:1(15Z)/O-18:0) (PMID 22342675); TG(24:0/18:2(9Z,12Z)/24:0) (PMID 22342675); TG(24:0/18:2(9Z,12Z)/14:1(9Z)) (PMID 22342675); TG(24:0/18:2(9Z,12Z)/16:1(9Z)) (PMID 22342675); TG(24:0/18:2(9Z,12Z)/18:1(11Z)) (PMID 22342675); TG(24:0/18:2(9Z,12Z)/18:1(9Z)) (PMID 22342675); TG(24:0/18:2(9Z,12Z)/20:1(11Z)) (PMID 22342675); TG(24:0/18:2(9Z,12Z)/20:3(5Z,8Z,11Z)) (PMID 22342675); TG(24:0/18:2(9Z,12Z)/22:1(13Z)) (PMID 22342675); TG(24:0/18:2(9Z,12Z)/24:1(15Z)) (PMID 22342675); TG(24:0/18:2(9Z,12Z)/18:2(9Z,12Z)) (PMID 22342675); TG(24:0/18:2(9Z,12Z)/18:3(6Z,9Z,12Z)) (PMID 22342675); TG(24:0/18:2(9Z,12Z)/20:2n6) (PMID 22342675); TG(24:0/18:2(9Z,12Z)/20:3n6) (PMID 22342675); TG(24:0/18:2(9Z,12Z)/20:4(5Z,8Z,11Z,14Z)) (PMID 22342675); TG(24:0/18:2(9Z,12Z)/22:2(13Z,16Z)) (PMID 22342675); TG(24:0/18:2(9Z,12Z)/22:4(7Z,10Z,13Z,16Z)) (PMID 22342675); TG(24:0/18:2(9Z,12Z)/22:5(4Z,7Z,10Z,13Z,16Z)) (PMID 22342675); TG(24:0/18:2(9Z,12Z)/18:3(9Z,12Z,15Z)) (PMID 22342675); TG(24:0/18:2(9Z,12Z)/18:4(6Z,9Z,12Z,15Z)) (PMID 22342675); TG(24:0/18:2(9Z,12Z)/20:4(8Z,11Z,14Z,17Z)) (PMID 22342675); TG(24:0/18:2(9Z,12Z)/20:5(5Z,8Z,11Z,14Z,17Z)) (PMID 22342675); TG(24:0/18:2(9Z,12Z)/22:5(7Z,10Z,13Z,16Z,19Z)) (PMID 22342675); TG(24:0/18:2(9Z,12Z)/22:6(4Z,7Z,10Z,13Z,16Z,19Z)) (PMID 22342675)

Protein: Apolipoprotein B-100 (gene APOB, UniProt P04114, HMDBP02081, locus 2p24-p23); also called Apo B-100, Apo B-48, Apolipoprotein B-48 (part 12 of 36)